SRR9220527.asm1 (Gibbons-Lab/2021_microbiome_course_data): Murein Biosynthesis
Organism: an organism or community that the file does not name
12 reactions and 9 genes.
The model file names no subsystems; reactions are grouped by the subsystem or pathway that their identifiers have in BiGG, VMH, KEGG or MetaCyc, so a group may be only a fragment of its pathway.

1. N-Acetylneuraminate pyruvate-lyase (ACNPLYS), EC 2.5.1.56
   N-Acetyl-D-mannosamine + H2O + Phosphoenolpyruvate ⇌ N-Acetylneuraminate + Phosphate  (cytosol)
   Rhea 19273, 19274; KEGG R01804; MetaNetX MNXR95297

2. Murein D,D-carboxypeptidase (murein5p3p) (periplasm) (MDDCP5pp), EC 3.4.16.4
   H2O + Two linked disacharide pentapeptide and tripeptide murein units (uncrosslinked, middle of chain) → D-Alanine + Two linked disacharide tetrapeptide and tripeptide murein units (uncrosslinked, middle of chain)  (periplasm)
   Genes: k141_0_45 or k141_33_109
   MetaNetX MNXR143209

3. Murein polymerizing transglycosylase (MPTG)
   2 Undecaprenyl-diphospho-N-acetylmuramoyl-(N-acetylglucosamine)-L-ala-D-glu-meso-2,6-diaminopimeloyl-D-ala-D-ala [cytosol] → 2 H+ [cytosol] + Two linked disacharide pentapeptide murein units (uncrosslinked, middle of chain) [periplasm] + 2 Undecaprenyl diphosphate [cytosol]
   Genes: k141_15_54 or k141_25_135 or k141_32_12 or k141_33_184 or (k141_0_2 and k141_32_12) or (k141_15_54 and k141_32_12) or (k141_25_135 and k141_32_12)
   MetaNetX MNXR143249

4. Murein crosslinking transpeptidase 1A:(A2pm->D-ala) (periplasm) (MCTP1App)
   Two linked disacharide pentapeptide murein units (uncrosslinked, middle of chain) → D-Alanine + Two disacharide linked murein units, pentapeptide crosslinked tetrapeptide (A2pm->D-ala) (middle of chain)  (periplasm)
   Genes: k141_0_2 or k141_15_204 or k141_15_54 or k141_25_135 or k141_33_50 or (k141_15_204 and k141_15_54 and k141_33_50) or (k141_15_204 and k141_25_135 and k141_33_50)
   MetaNetX MNXR101426

5. Murein D,D-carboxypeptidase (murein5px4p) (periplasm) (MDDCP1pp), EC 3.4.16.4
   H2O + Two disacharide linked murein units, pentapeptide crosslinked tetrapeptide (A2pm->D-ala) (middle of chain) → D-Alanine + Two disacharide linked murein units, tetrapeptide corsslinked tetrapeptide (A2pm->D-ala) (middle of chain)  (periplasm)
   Genes: k141_0_45 or k141_33_109
   MetaNetX MNXR143206

6. Murein crosslinking transpeptidase 1B:(A2pm->A2pm) (periplasm) (MCTP1Bpp)
   Two linked disacharide pentapeptide murein units (uncrosslinked, middle of chain) → D-Alanyl-D-alanine + Two disacharide linked murein units, pentapeptide corsslinked tripeptide (A2pm->A2pm) (middle of chain)  (periplasm)
   Genes: k141_0_2 or k141_15_204 or k141_15_54 or k141_25_135
   MetaNetX MNXR143204

7. Murein L,D-carboxypeptidase (murein5px3p) (periplasm) (MLDCP3App), EC 3.4.17.13
   H2O + Two disacharide linked murein units, pentapeptide corsslinked tripeptide (A2pm->A2pm) (middle of chain) → D-Alanyl-D-alanine + Two disacharide linked murein units, tripeptide crosslinked tripeptide (A2pm->A2pm) (middle of chain)  (periplasm)
   MetaNetX MNXR143241

8. Murein D,D-carboxypeptidase (murein5p5p) (periplasm) (MDDCP3pp), EC 3.4.16.4
   H2O + Two linked disacharide pentapeptide murein units (uncrosslinked, middle of chain) → D-Alanine + Two linked disacharide pentapeptide and tetrapeptide murein units (uncrosslinked, middle of chain)  (periplasm)
   Genes: k141_0_45 or k141_33_109
   MetaNetX MNXR101431

9. Murein D,D-carboxypeptidase (murein5p4p) (periplasm) (MDDCP4pp), EC 3.4.16.4
   H2O + Two linked disacharide pentapeptide and tetrapeptide murein units (uncrosslinked, middle of chain) → D-Alanine + Two linked disacharide tetrapeptide murein units (uncrosslinked, middle of chain)  (periplasm)
   Genes: k141_0_45 or k141_33_109
   MetaNetX MNXR143208

10. Murein polymerizing transglycosylase 2 (three linked units) (MPTG2)
   Two linked disacharide pentapeptide murein units (uncrosslinked, middle of chain) [periplasm] + Undecaprenyl-diphospho-N-acetylmuramoyl-(N-acetylglucosamine)-L-ala-D-glu-meso-2,6-diaminopimeloyl-D-ala-D-ala [cytosol] → H+ [cytosol] + Three linked disacharide pentapeptide murein units (uncrosslinked, middle of chain) [periplasm] + Undecaprenyl diphosphate [cytosol]
   Genes: k141_15_54 or k141_25_135 or k141_32_12 or (k141_0_2 and k141_32_12) or (k141_15_54 and k141_32_12) or (k141_25_135 and k141_32_12)
   MetaNetX MNXR143250

11. Murein crosslinking transpeptidase 1A:(A2pm->D-ala) (periplasm) (MCTP2App)
   Three linked disacharide pentapeptide murein units (uncrosslinked, middle of chain) → 2 D-Alanine + Three disacharide linked murein units (pentapeptide crosslinked tetrapeptide (A2pm->D-ala) tetrapeptide corsslinked tetrapeptide (A2pm->D-ala)) (middle of chain)  (periplasm)
   Genes: k141_0_2 or k141_15_204 or k141_15_54 or k141_25_135 or k141_33_50 or (k141_15_204 and k141_15_54 and k141_33_50) or (k141_15_204 and k141_25_135 and k141_33_50)
   MetaNetX MNXR143205

12. Murein D,D-carboxypeptidase (murein5px4px4p) (periplasm) (MDDCP2pp), EC 3.4.16.4
   H2O + Three disacharide linked murein units (pentapeptide crosslinked tetrapeptide (A2pm->D-ala) tetrapeptide corsslinked tetrapeptide (A2pm->D-ala)) (middle of chain) → D-Alanine + Three disacharide linked murein units (tetrapeptide crosslinked tetrapeptide (A2pm->D-ala) & tetrapeptide corsslinked tetrapeptide (A2pm->D-ala)) (middle of chain)  (periplasm)
   Genes: k141_0_45 or k141_33_109
   MetaNetX MNXR143207

Genes: k141_0_2, k141_15_204, k141_15_54, k141_25_135, k141_33_50, k141_0_45, k141_33_109, k141_32_12, k141_33_184